AGORA2 Escherichia coli KTE36: Others
Organism: Escherichia coli KTE36
6 reactions and 8 genes.

reaction | equation | compartment | EC | gene rule | PMID
CRNCDH: Carnityl-CoA dehydratse | L-Carnitinyl-CoA <-> crotonobetainyl-CoA + H2O | cytosol | 4.2.1.149 | WP_001295419.1 or WG3_RS23250 | -
DHBS: 2,3-dihydroxybenzoate adenylate synthase | 2,3-Dihydroxybenzoate + ATP + H+ -> (2,3-Dihydroxybenzoyl)adenylate + Diphosphate | cytosol | 2.7.7.58 | WG3_RS14890 | -
PARGIH: Protein arginine iminohydrolase | L-Arginyl-Protein + H2O + H+ <-> Ammonium + Protein L-citrulline | cytosol | - | WG3_RS15330 | -
PRODTHLOX: NADPH protein-disulfide oxidoreductase | NADP+ + Protein dithiol <-> H+ + NADPH + Protein disulfide | cytosol | - | WG3_RS24585 | -
TPRDPCOAS: triphosphoribosyl-dephospho-CoA synthase | ATP + Dephospho-CoA + H+ <-> Adenine + 2-(5-triphosphoribosyl)-3-dephospho-CoA | cytosol | - | WP_001295473.1 or WG3_RS04445 | -
TRDOXOX: Peptide-methionine thioredoxin-disulfide S-oxidoreductase | H2O + Peptide-L-methionine + Oxidized thioredoxin <-> Peptide-L-methionine (R)-S-oxide + Reduced thioredoxin | cytosol | - | WG3_RS07310 | -